Clostridium_sp_M62 (aitorres2/Analysis-of-Metabolic-Interactions-in-a-Synthetic-Consortium-Including-Butyrogenic-Gut-Microbes): Entner-Doudoroff pathway II (non-phosphorylative)
Organism: an organism or community that the file does not name
12 reactions and 4 genes.

1. 2-phospho-D-glycerate hydro-lyase (phosphoenolpyruvate-forming) (rxn00459_c0), EC 4.2.1.11
   2-Phospho-D-glycerate <-> H2O + Phosphoenolpyruvate  (cytosol)
   Genes: contig_7_3044_1785
   KEGG R00658; MetaNetX MNXR97932

2. ATP:pyruvate 2-O-phosphotransferase (rxn00148_c0), EC 2.7.1.40
   H+ + ADP + Phosphoenolpyruvate -> Pyruvate + ATP  (cytosol)
   Genes: contig_13_45896_44553
   KEGG R00200; MetaNetX MNXR103371

3. pyruvate ferredoxin oxidoreductase (rxn05938_c0), EC 1.2.7.1
   H+ + CO2 + Acetyl-CoA + 2 Reducedferredoxin <-> Pyruvate + CoA + 2 Oxidizedferredoxin  (cytosol)
   Genes: contig_5_31174_27671

4. GTP:pyruvate 2-O-phosphotransferase (rxn00304_c0), EC 2.7.1.40
   H+ + Phosphoenolpyruvate + GDP -> Pyruvate + GTP  (cytosol)
   Genes: contig_13_45896_44553
   KEGG R00430; MetaNetX MNXR100460

5. CTP:pyruvate 2-O-phosphotransferase (rxn00411_c0), EC 2.7.1.40
   H+ + Phosphoenolpyruvate + CDP -> Pyruvate + CTP  (cytosol)
   Genes: contig_13_45896_44553
   KEGG R00572; MetaNetX MNXR103373

6. UTP:pyruvate 2-O-phosphotransferase (rxn00460_c0), EC 2.7.1.40
   H+ + UDP + Phosphoenolpyruvate -> Pyruvate + UTP  (cytosol)
   Genes: contig_13_45896_44553
   KEGG R00659; MetaNetX MNXR103372

7. ITP:pyruvate 2-O-phosphotransferase (rxn00517_c0), EC 2.7.1.40
   H+ + Phosphoenolpyruvate + IDP -> Pyruvate + ITP  (cytosol)
   Genes: contig_13_45896_44553
   KEGG R00724; MetaNetX MNXR103374

8. dATP:pyruvate 2-O-phosphotransferase (rxn00840_c0), EC 2.7.1.40
   H+ + Phosphoenolpyruvate + dADP -> Pyruvate + dATP  (cytosol)
   Genes: contig_13_45896_44553
   KEGG R01138; MetaNetX MNXR97145

9. dGTP:pyruvate 2-O-phosphotransferase (rxn01354_c0), EC 2.7.1.40
   H+ + Phosphoenolpyruvate + dGDP -> Pyruvate + dGTP  (cytosol)
   Genes: contig_13_45896_44553
   KEGG R01858; MetaNetX MNXR95613

10. NTP:pyruvate O2-phosphotransferase (rxn01667_c0), EC 2.7.1.40
   H+ + Phosphoenolpyruvate + NDP -> Pyruvate + NTP  (cytosol)
   Genes: contig_13_45896_44553
   KEGG R02320; MetaNetX MNXR107441

11. D-gluconate hydro-lyase (2-dehydro-3-deoxy-D-gluconate-forming) (rxn01121_c0), EC 4.2.1.140, 4.2.1.39
   GLCN -> H2O + 2-keto-3-deoxygluconate  (cytosol)
   Genes: contig_12_41137_39467
   MetaNetX MNXR107047

12. 3-Phospho-D-erythronate hydro-lyase (rxn02936_c0), EC 4.2.1.11
   3-Phospho-D-erythronate <-> H2O + Phosphoenol-4-deoxy-3-tetrulosonate  (cytosol)
   Genes: contig_7_3044_1785
   KEGG R04206; MetaNetX MNXR108733